Cardiolipin Biosynthesis CL(18:1(9Z)/16:1(9Z)/16:1(9Z)/18:4(6Z,9Z,12Z,15Z)) (SMP0652137)

Organism: Rattus norvegicus
Category: Metabolite Pathway / Metabolic
Propagated by homology from SMP0214255

Summary:
Cardiolipin (CL) is an important component of the inner mitochondrial membrane where it constitutes about 20% of the total lipid composition. It is essential for the optimal function of numerous enzymes that are involved in mitochondrial energy metabolism (Wikipedia). Cardiolipin biosynthesis occurs mainly in the mitochondria, but there also exists an alternative synthesis route for CDP-diacylglycerol that takes place in the endoplasmic reticulum. This second route may supplement this pathway. All membrane-localized enzymes are coloured dark green in the image. First, dihydroxyacetone phosphate (or glycerone phosphate) from glycolysis is used by the cytosolic enzyme glycerol-3-phosphate dehydrogenase [NAD(+)] to synthesize sn-glycerol 3-phosphate. Second, the mitochondrial outer membrane enzyme glycerol-3-phosphate acyltransferase esterifies an acyl-group to the sn-1 position of sn-glycerol 3-phosphate to form 1-acyl-sn-glycerol 3-phosphate (lysophosphatidic acid or LPA). Third, the enzyme 1-acyl-sn-glycerol-3-phosphate acyltransferase converts LPA into phosphatidic acid (PA or 1,2-diacyl-sn-glycerol 3-phosphate) by esterifying an acyl-group to the sn-2 position of the glycerol backbone. PA is then transferred to the inner mitochondrial membrane to continue cardiolipin synthesis. Fourth, magnesium-dependent phosphatidate cytidylyltransferase catalyzes the conversion of PA into CDP-diacylglycerol. Fifth, CDP-diacylglycerol--glycerol-3-phosphate 3-phosphatidyltransferase synthesizes phosphatidylglycerophosphate (PGP). Sixth, phosphatidylglycerophosphatase and protein-tyrosine phosphatase dephosphorylates PGP to form phosphatidylglycerol (PG). Last, cardiolipin synthase catalyzes the synthesis of cardiolipin by transferring a phosphatidyl group from a second CDP-diacylglycerol to PG. It requires a divalent metal cation cofactor.

References:
PMID 15057822, PMID 22673903, PMID 15489334, PMID 15632090